One subsystem of Gut microbiome atlas model msp_0986, a genome-scale metabolic model of Coprococcus catus (metagenomic species pangenome msp_0986): 18 reactions.
The model file names no subsystems; reactions are grouped by the subsystem or pathway that their identifiers have in BiGG, VMH, KEGG or MetaCyc, so a group may be only a fragment of its pathway.

reaction | equation | compartment | EC | gene rule | PMID
beta-D-Glucoside glucohydrolase | H2O + CELB -> 2 beta-D-Glucose | cytosol | 3.2.1.21 | - | -
1,4-beta-D-Glucan glucohydrolase | H2O + CELB -> 2 D-Glucose | cytosol | 3.2.1.74, 3.2.1.21 | - | -
alpha,alpha-Trehalose:orthophosphate beta-D-glucosyltransferase | Phosphate + H+ + TRHL <-> D-Glucose + beta-D-Glucose 1-phosphate | cytosol | 2.4.1.64 | - | -
Amylomaltase (maltotriose) | Maltose + Amylotriose <-> D-Glucose + Maltotetraose | cytosol | 2.4.1.25 | - | -
Amylomaltase (maltotetraose) | Maltose + Maltotetraose <-> D-Glucose + Maltopentaose | cytosol | 2.4.1.25 | - | -
Amylomaltase (maltopentaose) | Maltose + Maltopentaose <-> D-Glucose + Maltohexaose | cytosol | 2.4.1.25 | - | -
beta-D-Glucose 1-phosphate 1,6-phosphomutase | beta-D-Glucose 1-phosphate <-> beta-D-Glucose 6-phosphate | cytosol | 5.4.2.6 | - | -
UDP-D-glucuronate carboxy-lyase | H+ + UDPglucuronate <-> CO2 + UDP-xylose | cytosol | 4.1.1.35 | - | -
Sucrose 6-phosphate fructohydrolase | H2O + 6-Phosphosucrose -> D-glucose-6-phosphate + D-Fructose | cytosol | 3.2.1.26 | - | -
1,4-alpha-D-Glucan:orthophosphate alpha-D-glucosyltransferase | Phosphate + H+ + Starch <-> Glucose-1-phosphate + Amylose | cytosol | 2.4.1.1 | - | -
ATP:alpha-D-glucose-1-phosphate adenyltransferase | ATP + Glucose-1-phosphate <-> PPi + ADPglucose | cytosol | 2.7.7.27 | - | -
Cyclomaltodextrin dextrin-hydrolase (decyclizing) | H2O + Cyclomaltodextrin -> Maltodextrin | cytosol | 3.2.1.54 | - | -
D-Glucoside glucohydrolase | H2O + D-Glucoside -> D-Glucose + ROH | cytosol | 3.2.1.21 | - | -
rxn11965 | H+ + TRHL + Protein N-pros-phosphohistidine -> Trehalose 6-phosphate + Protein histidine | cytosol | 2.7.1.69 | - | -
alpha,alpha-Trehalose-6-phosphate phosphoglucohydrolase | H2O + Trehalose 6-phosphate -> D-Glucose + D-glucose-6-phosphate | cytosol | 3.2.1.122, 3.2.1.93 | - | -
1,4-alpha-D-Glucan maltohydrolase | Starch -> 4 D-Glucose + Maltose | cytosol | 3.2.1.2 | - | -
alpha-D-Glucoside glucohydrolase | H2O + Maltose -> 2 D-Glucose | cytosol | 3.2.1.20 | - | -
Protein-N(pai)-phosphohistidine:sugar N(pai)-phosphotransferase | H+ + Maltose + Protein N-pros-phosphohistidine -> maltose-6-phosphate + Protein histidine | cytosol | 2.7.1.69 | - | -

Subsystem: Starch and sucrose metabolism